Organism: Saccharomyces cerevisiae S288C
Source: YMDB

## Reactions of these enzymes among the pathway's metabolites
1. PA(14:1(9Z)/14:1(9Z)) + Hydrogen Ion + Cytidine triphosphate => Pyrophosphate + CDP-DG(14:1(9Z)/14:1(9Z)); enzyme: Phosphatidate cytidylyltransferase (CDS1), Phosphatidate cytidylyltransferase, mitochondrial (TAM41)
2. CDP-DG(14:1(9Z)/14:1(9Z)) + Glycerol 3-phosphate => PGP(16:0/16:0) + Hydrogen Ion + Cytidine monophosphate; enzyme: CDP-diacylglycerol--glycerol-3-phosphate 3-phosphatidyltransferase (PGS1)
3. PGP(16:0/16:0) + water => phosphate + PG(16:0/16:0); enzyme: Phosphatidylglycerophosphatase GEP4, mitochondrial (GEP4)
4. PG(16:0/16:0) + CDP-DG(14:1(11Z)/22:1(9Z)) => Cytidine monophosphate + Hydrogen Ion + CL(14:1(9Z)/14:1(9Z)/14:1(11Z)/22:1(9Z)); enzyme: Cardiolipin synthase (CRD1)
5. CL(14:1(9Z)/14:1(9Z)/14:1(11Z)/22:1(9Z)) => 1-MLCL(0:0/16:0/16:0/16:0); enzyme: Cld1p (N1P9W4)
6. 2-MLCL(16:0/16:0/16:0/0:0) => CL(14:1(9Z)/14:1(9Z)/14:1(11Z)/22:1(9Z)); enzyme: Taz1p (N1NWI7)

## Proteins
Probable 1-acyl-sn-glycerol-3-phosphate acyltransferase (SLC1, YDL052C, P33333); Glycerol-3-phosphate O-acyltransferase 1 (GPT1, YBL011W, P32784); Glycerol-3-phosphate O-acyltransferase 2 (GPT2, YKR067W, P36148); Lysophospholipid acyltransferase (ALE1, YOR175C, Q08548); CDP-diacylglycerol--glycerol-3-phosphate 3-phosphatidyltransferase (PGS1, YCL004W, P25578); Phosphatidate cytidylyltransferase (CDS1, YBR029C, P38221); Cardiolipin synthase (CRD1, YDL142C, Q07560); Lipase 5 (TGL5, YOR081C, Q12043); Lipase 4 (TGL4, YKR089C, P36165); Phosphatidylglycerophosphatase GEP4, mitochondrial (GEP4, YHR100C, P38812); Taz1p (N1NWI7); Cld1p (N1P9W4); Mitochondrial distribution and morphology protein 35 (MDM35, YKL053C-A, O60200); Mitochondrial distribution and morphology protein 10 (MDM10, YAL010C, P18409); Maintenance of mitochondrial morphology protein 1 (MMM1, YLL006W, P41800); Mitochondrial distribution and morphology protein 34 (MDM34, YGL219C, P53083); Phosphatidate cytidylyltransferase, mitochondrial (TAM41, YGR046W, P53230); Protein UPS1, mitochondrial (UPS1, YLR193C, Q05776); Lysophosphatidic acid:oleoyl-CoA acyltransferase 1 (LOA1, YPR139C, Q06508); Mitochondrial distribution and morphology protein 12 (MDM12, YOL009C, Q92328)

## Metabolites
Coenzyme A; Glycerol 3-phosphate; Pyrophosphate; LPA(16:0/0:0); Cytidine triphosphate; Palmityl-CoA; Dihydroxyacetone phosphate; Cytidine monophosphate; NADPH; NADP; hexadec-2-enoyl-CoA; palmitoyl-CoA; hydron; water; phosphate; PA(16:0/16:1(9Z)); CL(14:1(9Z)/14:1(9Z)/14:1(11Z)/22:1(9Z)); 1-MLCL(0:0/16:0/16:0/16:0); 2-MLCL(16:0/16:0/16:0/0:0); CDP-DG(14:1(11Z)/22:1(9Z)); CDP-DG(14:1(9Z)/14:1(9Z)); PA(14:1(9Z)/14:1(9Z)); PGP(16:0/16:0); PG(16:0/16:0); Glycerone phosphate

Pathway: Cardiolipin Biosynthesis CL(14:1(9Z)/14:1(9Z)/14:1(11Z)/22:1(9Z)) (PW010532)